Pathway: Aminoacyl-tRNA biosynthesis - Paenibacillus sp. CAA11
KEGG pathway pacl00970
Organism: Paenibacillus sp. CAA11 (Prokaryotes > Bacteria > Bacilli > Paenibacillus)
The steps and any description are KEGG's general ones. This genome's genes are matched to them by orthology.
Only part of this genome's gene assignments is listed here.
Class: Genetic Information Processing > Translation

Reactions:
- L-Aspartate => L-Aspartyl-tRNA(Asn). ATP + L-Aspartate + tRNA(Asn) <=> AMP + Diphosphate + L-Aspartyl-tRNA(Asn) (R03647, EC 6.1.1.23). Catalysed by nondiscriminating aspartyl-tRNA synthetase: DCC85_10155.
- L-Asparaginyl-tRNA(Asn) => L-Aspartyl-tRNA(Asn). L-Asparaginyl-tRNA(Asn) + L-Glutamate + Orthophosphate + ADP <=> L-Aspartyl-tRNA(Asn) + L-Glutamine + ATP + H2O (R04212, EC 6.3.5.6). Catalysed by aspartyl-tRNA(Asn)/glutamyl-tRNA(Gln) amidotransferase subunit A: gatA (DCC85_18490).
- L-Glutamate => L-Glutamyl-tRNA(Gln). ATP + L-Glutamate + tRNA(Gln) <=> AMP + Diphosphate + L-Glutamyl-tRNA(Gln) (R03651, EC 6.1.1.24). Catalysed by nondiscriminating glutamyl-tRNA synthetase: DCC85_19645.
- Glutaminyl-tRNA => L-Glutamyl-tRNA(Gln). Glutaminyl-tRNA + L-Glutamate + Orthophosphate + ADP <=> L-Glutamyl-tRNA(Gln) + L-Glutamine + ATP + H2O (R03905, EC 6.3.5.7). Catalysed by aspartyl-tRNA(Asn)/glutamyl-tRNA(Gln) amidotransferase subunit A: gatA.
- L-Lysine => L-Lysyl-tRNA. ATP + L-Lysine + tRNA(Lys) <=> AMP + Diphosphate + L-Lysyl-tRNA (R03658, EC 6.1.1.6). Catalysed by lysyl-tRNA synthetase, class II: lysS (DCC85_00360).
- L-Phenylalanine => L-Phenylalanyl-tRNA(Phe). ATP + L-Phenylalanine + tRNA(Phe) <=> AMP + Diphosphate + L-Phenylalanyl-tRNA(Phe) (R03660, EC 6.1.1.20). Catalysed by phenylalanyl-tRNA synthetase beta chain: DCC85_06710.
- L-Tryptophan => L-Tryptophanyl-tRNA(Trp). ATP + L-Tryptophan + tRNA(Trp) <=> AMP + Diphosphate + L-Tryptophanyl-tRNA(Trp) (R03664, EC 6.1.1.2). Catalysed by tryptophanyl-tRNA synthetase: trpS (DCC85_18020).
- L-Aspartate => L-Aspartyl-tRNA(Asp). tRNA(Asp) + L-Aspartate + ATP <=> L-Aspartyl-tRNA(Asp) + Diphosphate + AMP (R05577, EC 6.1.1.23). Catalysed by nondiscriminating aspartyl-tRNA synthetase: DCC85_10155.
- L-Glutamate => L-Glutamyl-tRNA(Glu). tRNA(Glu) + L-Glutamate + ATP <=> L-Glutamyl-tRNA(Glu) + Diphosphate + AMP (R05578, EC 6.1.1.24). Catalysed by nondiscriminating glutamyl-tRNA synthetase: DCC85_19645.

Other genes on the map:
- DCC85_18410: tRNA-Ile [K14227]
- DCC85_00730: tRNA-Phe [K14231]
